Pathway: Pentose phosphate pathway - Fusobacterium animalis 4_8
KEGG pathway fus00030
Organism: Fusobacterium animalis 4_8 (Prokaryotes > Bacteria > Fusobacteriota > Fusobacterium)
Derived from the reference map by orthology, which does not show that the pathway is active here.
Only part of this genome's gene assignments is listed here.
Class: Metabolism > Carbohydrate metabolism

The pentose phosphate pathway is a process of glucose turnover that produces NADPH as reducing equivalents and pentoses as essential parts of nucleotides. There are two different phases in the pathway. One is irreversible oxidative phase in which glucose-6P is converted to ribulose-5P by oxidative decarboxylation, and NADPH is generated. The other is reversible non-oxidative phase in which phosphorylated sugars are interconverted to generate xylulose-5P, ribulose-5P, and ribose-5P. Phosphoribosyl pyrophosphate (PRPP) formed from ribose-5P is an activated compound used in the biosynthesis of histidine and purine/pyrimidine nucleotides. This pathway map also shows the Entner-Doudoroff pathway where 6-P-gluconate is dehydrated and then cleaved into pyruvate and glyceraldehyde-3P.

Reactions
- D-Ribulose 5-phosphate <=> D-Xylulose 5-phosphate (R01529, EC 5.1.3.1). Catalysed by ribulose-phosphate 3-epimerase: HMPREF0409_00457.
- D-Ribulose 5-phosphate <=> D-Ribose 5-phosphate. D-Ribose 5-phosphate <=> D-Ribulose 5-phosphate (R01056, EC 5.3.1.6). Catalysed by ribose 5-phosphate isomerase B: HMPREF0409_01401.
- D-Fructose 6-phosphate => D-Fructose 1,6-bisphosphate. ATP + D-Fructose 6-phosphate <=> ADP + D-Fructose 1,6-bisphosphate (R00756, EC 2.7.1.11). Catalysed by 6-phosphofructokinase 1: HMPREF0409_01572.
- D-Fructose 1,6-bisphosphate <=> D-Glyceraldehyde 3-phosphate. D-Fructose 1,6-bisphosphate <=> Glycerone phosphate + D-Glyceraldehyde 3-phosphate (R01068, EC 4.1.2.13). Catalysed by fructose-bisphosphate aldolase, class I: HMPREF0409_01181.
- D-Fructose 1,6-bisphosphate => D-Fructose 6-phosphate. D-Fructose 1,6-bisphosphate + H2O <=> D-Fructose 6-phosphate + Orthophosphate (R00762, EC 3.1.3.11). Catalysed by fructose-1,6-bisphosphatase III: HMPREF0409_00787.
